Gut microbiome atlas model msp_0416: Glycerophospholipid metabolism
Organism: [Bacteroides] sp. CAG:709 (metagenomic species pangenome msp_0416)
19 reactions.
The model file names no subsystems; reactions are grouped by the subsystem or pathway that their identifiers have in BiGG, VMH, KEGG or MetaCyc, so a group may be only a fragment of its pathway.

reaction | equation | compartment | EC | gene rule | PMID
sn-Glycero-3-phosphocholine glycerophosphohydrolase | H2O + Glycerophosphocholine => Glycerol-3-phosphate + Choline | cytosol | 3.1.4.2, 3.1.4.46 | - | -
sn-Glycerol-3-phosphate:(acceptor) 2-oxidoreductase | FAD + Glycerol-3-phosphate <=> Glycerone-phosphate + FADH2 | cytosol | 1.1.99.5 | - | -
sn-Glycerol-3-phosphate:NAD+ 2-oxidoreductase | NADH + H+ + Glycerone-phosphate => NAD + Glycerol-3-phosphate | cytosol | 1.1.1.8, 1.1.1.94, 1.1.1.261 | - | -
CTP:sn-glycerol-3-phosphate cytidylyltransferase | CTP + Glycerol-3-phosphate <=> PPi + CDPglycerol | cytosol | 2.7.7.39 | - | -
CDPdiacylglycerol:sn-glycerol-3-phosphate 3-phosphatidyltransferase | Glycerol-3-phosphate + CDP-diacylglycerol => CMP + Phosphatidylglycerophosphate | cytosol | 2.7.8.5 | - | -
Phosphatidylglycerophosphate phosphohydrolase | H2O + Phosphatidylglycerophosphate => Phosphate + H+ + Phosphatidylglycerol | cytosol | 3.1.3.27 | - | -
Phosphatidylglycerol cholinephosphohydrolase | H2O + Phosphatidylglycerol => Glycerol-3-phosphate + 1,2-Diacyl-sn-glycerol | cytosol | 3.1.4.3 | - | -
cardiolipin synthase | 2 Phosphatidylglycerol <=> Glycerol + Cardiolipin | cytosol | 2.7.8.- | - | -
sn-Glycerol-3-phosphate:NADP+ 2-oxidoreductase | NADPH + H+ + Glycerone-phosphate => NADP + Glycerol-3-phosphate | cytosol | 1.1.1.261, 1.1.1.94 | - | -
Acyl-CoA:glycerone-phosphate O-acyltransferase | Glycerone-phosphate + Acyl-CoA => CoA + Acylglycerone phosphate | cytosol | 2.3.1.42 | - | -
sn-Glycero-3-phosphoethanolamine glycerophosphohydrolase | H2O + Glycerophosphoethanolamine => Glycerol-3-phosphate + Aminoethanol | cytosol | 3.1.4.2, 3.1.4.46 | - | -
Phosphatidylcholine cholinephosphohydrolase | H2O + Lecithin => Phosphocholine + 1,2-Diacyl-sn-glycerol | cytosol | 3.1.4.3 | - | -
CTP:choline-phosphate cytidylyltransferase | CTP + Phosphocholine <=> PPi + CDPcholine | cytosol | 2.7.7.15 | - | -
S-Adenosyl-L-methionine:phosphodimethylethanolamine | S-Adenosyl-homocysteine + H+ + Phosphocholine => S-Adenosyl-L-methionine + Phosphodimethylethanolamine | cytosol | 2.1.1.103 | - | -
S-Adenosyl-L-methionine:ethanolamine-phosphate N-methyltransferase | S-Adenosyl-L-methionine + Phosphoethanolamine => S-Adenosyl-homocysteine + H+ + N-Methylethanolamine phosphate | cytosol | 2.1.1.103 | - | -
S-Adenosyl-L-methionine:methylethanolamine phosphate | S-Adenosyl-L-methionine + N-Methylethanolamine phosphate => S-Adenosyl-homocysteine + H+ + Phosphodimethylethanolamine | cytosol | 2.1.1.103 | - | -
CTP:phosphatidate cytidyltransferase | CTP + 1,2-diacyl-sn-glycerol 3-phosphate <=> PPi + CDP-diacylglycerol | cytosol | 2.7.7.41 | - | -
Phsophatidyl-L-serine carboxy-lyase | H+ + ps_BS => CO2 + Phosphatidylethanolamine | cytosol | 4.1.1.65 | - | -
Phosphatidylethanolamine cholinephosphohydrolase | H2O + H+ + Phosphatidylethanolamine => Phosphoethanolamine + 1,2-Diacyl-sn-glycerol | cytosol | 3.1.4.3 | - | -